A KEGG organism pathway
Organism: Klebsiella pneumoniae subsp. pneumoniae HS11286 (Prokaryotes > Bacteria > Enterobacteria > Klebsiella)
Genes are placed on KEGG's reference pathway by orthology. The organism may not use every step.

## Genes
* KPHS_43020: dinucleoside polyphosphate hydrolase [K08311; EC 3.6.1.-]
* KPHS_19620: RNase E [K08300; EC 3.1.26.12]
* KPHS_01280: ATP-dependent RNA helicase RhlB [K03732; EC 5.6.2.7]
* KPHS_42000: phosphopyruvate hydratase [K01689; EC 4.2.1.11]
* KPHS_47090: polynucleotide phosphorylase/polyadenylase [K00962; EC 2.7.7.8]
* KPHS_16600: ATP-dependent RNA helicase RhlE [K11927; EC 5.6.2.7]
* KPHS_04250: ribonuclease R [K12573; EC 3.1.13.1]
* KPHS_47070: ATP-dependent RNA helicase DeaD [K05592; EC 5.6.2.7]
* KPHS_01630: ATP-dependent DNA helicase [K03654; EC 5.6.2.4]
* KPHS_01300: transcription termination factor Rho [K03628]
* KPHS_00440: putative 6-phosphofructokinase [K00850; EC 2.7.1.11]
* KPHS_00750: 6-phosphofructokinase [K00850; EC 2.7.1.11]
* KPHS_07240: molecular chaperone DnaK [K04043]
* KPHS_03800: chaperonin GroEL [K04077; EC 5.6.1.7]
* KPHS_04160: RNA-binding protein Hfq [K03666]
* KPHS_38990: polyphosphate kinase [K00937; EC 2.7.4.1]
* KPHS_28320: hypothetical protein [K22468; EC 2.7.4.34]
* KPHS_08700: poly(A) polymerase I [K00970; EC 2.7.7.19]

This pathway is RNA degradation - Klebsiella pneumoniae subsp. pneumoniae HS11286.
KEGG pathway kpm03018
Class: Genetic Information Processing > Folding, sorting and degradation
